toluene degradation to benzoate in an organism or community that the file does not name
Subsystem of bin1 (pavan-kumar-s/community_modelling), a genome-scale metabolic model of an organism or community that the file does not name. It holds 14 reactions and 22 genes.

1. 4-hydroxybenzaldehyde:NAD+ oxidoreductase, EC 1.2.1.28
   H2O + NAD + p-Hydroxybenzaldehyde <-> 2 H+ + NADH + 4-Hydroxybenzoate  (cytosol)
   Genes: NODE_1_812523_814019 or NODE_1_904058_902646 or NODE_1_1200309_1198960 or NODE_1_898772_900193 or NODE_11_68682_67147 or NODE_18_38505_39989 or NODE_18_48292_49734 or NODE_2_403450_401999 or NODE_2_480574_482031 or NODE_2_64478_62970 or NODE_3_53816_52359 or NODE_3_359885_358416 or NODE_3_333777_335240 or NODE_5_69304_67850 or NODE_5_43772_45154

2. Aromatic alcohol:NAD+ oxidoreductase, EC 1.1.1.90
   NAD + Phenylcarbinol <-> H+ + NADH + Benzaldehyde  (cytosol)
   Genes: NODE_1_874202_873123

3. Benzaldehyde:NAD+ oxidoreductase, EC 1.2.1.29
   H2O + NAD + Benzaldehyde <-> 2 H+ + NADH + Benzoate  (cytosol)
   Genes: NODE_1_898769_900193 or NODE_1_812523_814019 or NODE_1_904058_902646 or NODE_1_1200309_1198960 or NODE_11_68682_67147 or NODE_18_38505_39989 or NODE_18_48292_49734 or NODE_2_480574_482031 or NODE_2_64478_62970 or NODE_2_403450_401999 or NODE_3_333738_335219 or NODE_3_359912_358443 or NODE_3_53816_52359 or NODE_5_69322_67883 or NODE_5_43772_45154

4. cyclohexanol:NAD+ oxidoreductase, EC 1.1.1.90
   H+ + NADH + Cyclohexanone <-> NAD + Hexalin  (cytosol)
   Genes: NODE_1_874202_873123

5. Phenylethylalcohol:NAD+ oxidoreductase, EC 1.1.1.1
   NAD + 2-phenylethanol <-> H+ + NADH + alpha-Tolualdehyde  (cytosol)
   Genes: NODE_1_970365_969364 or NODE_1_874202_873123 or NODE_1_857598_858713

6. 4-Hydroxyphenylethanol:NAD+ oxidoreductase, EC 1.1.1.1
   NAD + Tyrosol <-> H+ + NADH + 4-Hydroxyphenylacetaldehyde  (cytosol)
   Genes: NODE_1_970365_969364 or NODE_1_874202_873123 or NODE_1_857598_858713

7. p-Cumic alcohol:NAD+ oxidoreductase, EC 1.1.1.90
   NAD + p-Cumic alcohol <-> H+ + NADH + Cuminaldehyde  (cytosol)
   Genes: NODE_1_874202_873123

8. 4-Methylbenzyl alcohol:NAD+ oxidoreductase, EC 1.1.1.90
   NAD + 4-Tolylcarbinol <-> H+ + NADH + p-Tolualdehyde  (cytosol)
   Genes: NODE_1_874202_873123

9. p-Methylbenzaldehyde:NADP+ oxidoreductase, EC 1.2.1.28
   H2O + NADP + p-Tolualdehyde <-> 2 H+ + NADPH + Toluate  (cytosol)
   Genes: NODE_1_904058_902646 or NODE_1_812523_814019 or NODE_1_1200309_1198960 or NODE_1_898772_900193 or NODE_11_68682_67147 or NODE_18_38505_39989 or NODE_2_403450_401999 or NODE_2_480574_482031 or NODE_2_64478_62970 or NODE_3_53816_52359 or NODE_3_359885_358416 or NODE_3_333777_335240 or NODE_5_69304_67850 or NODE_5_43772_45154

10. Benzyl alcohol dehydrogenase, EC 1.1.1.90
   NAD + 3-methylbenzylalcohol <-> H+ + NADH + m-Tolualdehyde  (cytosol)
   Genes: NODE_1_874202_873123

11. rxn03935, EC 1.2.1.28
   H2O + NADP + m-Tolualdehyde <-> 2 H+ + NADPH + m-toluate  (cytosol)
   Genes: NODE_1_904058_902646 or NODE_1_812523_814019 or NODE_1_1200309_1198960 or NODE_1_898772_900193 or NODE_11_68682_67147 or NODE_18_38505_39989 or NODE_2_403450_401999 or NODE_2_480574_482031 or NODE_2_64478_62970 or NODE_3_53816_52359 or NODE_3_359885_358416 or NODE_3_333777_335240 or NODE_5_69304_67850 or NODE_5_43772_45154

12. rxn03650, EC 1.1.1.90
   NAD + 2-Methylbenzyl alcohol <-> H+ + NADH + o-Tolualdehyde  (cytosol)
   Genes: NODE_1_874202_873123

13. rxn03934, EC 1.2.1.28
   H2O + NADP + o-Tolualdehyde <-> 2 H+ + NADPH + o-Toluate  (cytosol)
   Genes: NODE_1_904058_902646 or NODE_1_812523_814019 or NODE_1_1200309_1198960 or NODE_1_898772_900193 or NODE_11_68682_67147 or NODE_18_38505_39989 or NODE_2_403450_401999 or NODE_2_480574_482031 or NODE_2_64478_62970 or NODE_3_53816_52359 or NODE_3_359885_358416 or NODE_3_333777_335240 or NODE_5_69304_67850 or NODE_5_43772_45154

14. 3-hydroxybenzaldehyde:NAD+ oxidoreductase, EC 1.2.1.28
   H2O + NAD + 3-Hydroxybenzaldehyde <-> 2 H+ + NADH + 3-Hydroxybenzoate  (cytosol)
   Genes: NODE_1_812523_814019 or NODE_1_904058_902646 or NODE_1_1200309_1198960 or NODE_1_898772_900193 or NODE_11_68682_67147 or NODE_18_38505_39989 or NODE_18_48292_49734 or NODE_2_403450_401999 or NODE_2_480574_482031 or NODE_2_64478_62970 or NODE_3_53816_52359 or NODE_3_359885_358416 or NODE_3_333777_335240 or NODE_5_69304_67850 or NODE_5_43772_45154